One subsystem of iCN718 strain model 470.1375, a genome-scale metabolic model of Acinetobacter baumannii strain 470.1375: 11 reactions and 9 genes.

1. UDP-N-acetylmuramoyl-L-alanine synthetase, EC 6.3.2.8
   L-Alanine + ATP C10H12N5O13P3 + UDP-N-acetylmuramate -> ADP C10H12N5O10P2 + H+ + Phosphate + UDP-N-acetylmuramoyl-L-alanine  (cytosol)
   Genes: ABAYE0149

2. UDP-N-acetylmuramoyl-L-alanyl-D-glutamate synthetase, EC 6.3.2.9
   ATP C10H12N5O13P3 + D-Glutamate + UDP-N-acetylmuramoyl-L-alanine -> ADP C10H12N5O10P2 + H+ + Phosphate + UDP-N-acetylmuramoyl-L-alanyl-D-glutamate  (cytosol)
   Genes: ABAYE3524

3. UDP-N-acetylmuramoyl-L-alanyl-D-glutamyl-meso-2,6-diaminopimelate synthetase, EC 6.3.2.13
   Meso-2,6-Diaminoheptanedioate + ATP C10H12N5O13P3 + UDP-N-acetylmuramoyl-L-alanyl-D-glutamate -> ADP C10H12N5O10P2 + H+ + Phosphate + UDP-N-acetylmuramoyl-L-alanyl-D-gamma-glutamyl-meso-2,6-diaminopimelate  (cytosol)
   Genes: ABAYE0283

4. UDP-N-acetylmuramoyl-L-alanyl-D-glutamyl-meso-2,6-diaminopimeloyl-D-alanyl-D-alanine synthetase, EC 6.3.2.10
   D-Alanyl-D-alanine + ATP C10H12N5O13P3 + UDP-N-acetylmuramoyl-L-alanyl-D-gamma-glutamyl-meso-2,6-diaminopimelate -> ADP C10H12N5O10P2 + H+ + Phosphate + UDP-N-acetylmuramoyl-L-alanyl-D-glutamyl-meso-2,6-diaminopimeloyl-D-alanyl-D-alanine  (cytosol)
   Genes: ABAYE0284

5. Phospho-N-acetylmuramoyl-pentapeptide-transferase (meso-2,6-diaminopimelate), EC 2.7.8.13
   Undecaprenyl phosphate + UDP-N-acetylmuramoyl-L-alanyl-D-glutamyl-meso-2,6-diaminopimeloyl-D-alanyl-D-alanine -> Undecaprenyl-diphospho-N-acetylmuramoyl-L-alanyl-D-glutamyl-meso-2,6-diaminopimeloyl-D-alanyl-D-alanine + UMP C9H11N2O9P  (cytosol)
   Genes: ABAYE0285

6. UDP-N-acetylglucosamine-N-acetylmuramyl-(pentapeptide)pyrophosphoryl-undecaprenol N-acetylglucosamine transferase, EC 2.4.1.227
   UDP-N-acetyl-D-glucosamine + Undecaprenyl-diphospho-N-acetylmuramoyl-L-alanyl-D-glutamyl-meso-2,6-diaminopimeloyl-D-alanyl-D-alanine -> H+ + Undecaprenyl-diphospho-N-acetylmuramoyl-(N-acetylglucosamine)-L-ala-D-glu-meso-2,6-diaminopimeloyl-D-ala-D-ala + UDP C9H11N2O12P2  (cytosol)
   Genes: ABAYE0148

7. GLNSP3, EC 6.3.1.2
   ATP C10H12N5O13P3 + Ammonium + Undecaprenyl-diphospho-N-acetylmuramoyl-(N-acetylglucosamine)-L-ala-D-glu-meso-2,6-diaminopimeloyl-D-ala-D-ala -> ADP C10H12N5O10P2 + H+ + Phosphate + Undecaprenyl-diphospho-N-acetylmuramoyl-(N-acetylglucosamine)-L-alanyl-D-glutaminyl-meso-2,6-diaminopimeloyl-D-alanyl-D-alanine  (cytosol)
   Genes: ABAYE1126 or ABAYE1425

8. PPEPTIDO
   Undecaprenyl-diphospho-N-acetylmuramoyl-(N-acetylglucosamine)-L-alanyl-D-glutaminyl-meso-2,6-diaminopimeloyl-D-alanyl-D-alanine -> Ppeptido + Undecaprenyl diphosphate  (cytosol)

9. PEPTIDO
   D-Alanine [cytosol] + Ppeptido [cytosol] -> 0.8 D-Alanine [extracellular space] + 0.9208 Peptido [cytosol]

10. Undecaprenyl-diphosphatase
   H2O + Undecaprenyl diphosphate -> H+ + Phosphate + Undecaprenyl phosphate  (cytosol)
   Genes: ABAYE0716

11. LADMA6
   5 Glycine + Undecaprenyl-diphospho-N-acetylmuramoyl-L-alanyl-D-glutamyl-meso-2,6-diaminopimeloyl-D-alanyl-D-alanine -> Undecaprenyl-diphospho-N-acetylmuramoyl-(N-acetylglucosamine)-L-alanyl-D-glutaminyl-meso-2,6-diaminopimeloyl-D-alanyl-D-alanine  (cytosol)

Genes: ABAYE0149, ABAYE3524, ABAYE0283, ABAYE0284, ABAYE0285, ABAYE0148, ABAYE1126, ABAYE1425, ABAYE0716

Subsystem: Peptidoglycan biosynthesis